# De Novo Triacylglycerol Biosynthesis TG(20:0/16:1(9Z)/18:3(6Z,9Z,12Z)) (SMP0152718)

Organism: Bos taurus
Category: Metabolite Pathway / Metabolic
Propagated by homology from SMP0019056

## Reactions among these elements
1. Dihydroxyacetone phosphate + NADH => Glycerol 3-phosphate + NAD; enzyme: Glycerol-3-phosphate dehydrogenase [NAD(+)], cytoplasmic (GPD1)
2. Eicosanoyl-CoA + Glycerol 3-phosphate => Coenzyme A + LysoPA(20:0/0:0); enzyme: Glycerol-3-phosphate acyltransferase (GNPAT)
3. LysoPA(20:0/0:0) + Palmitoleyl-CoA => Coenzyme A + PA(20:0/16:1(9Z)); enzyme: 1-Acyl-sn-glycerol-3-phosphate acyltransferase
4. PA(20:0/16:1(9Z)) + Water => DG(20:0/16:1(9Z)/0:0) + Phosphate; enzyme: Phosphatidate phosphatase
5. DG(20:0/16:1(9Z)/0:0) + γ-Linolenoyl-CoA => TG(20:0/16:1(9Z)/18:3(6Z,9Z,12Z)) + Coenzyme A; enzyme: Diacylglycerol O-acyltransferase

## Proteins
Glycerol-3-phosphate dehydrogenase [NAD(+)], cytoplasmic (GPD1, Q5EA88)

## Metabolites
Coenzyme A; DG(20:0/16:1(9Z)/0:0); Dihydroxyacetone phosphate; Eicosanoyl-CoA; Glycerol 3-phosphate; Hydrogen Ion; LysoPA(20:0/0:0); NAD; NADH; PA(20:0/16:1(9Z)); Palmitoleyl-CoA; Phosphate; TG(20:0/16:1(9Z)/18:3(6Z,9Z,12Z)); Water; γ-Linolenoyl-CoA

## Summary
A triglyceride (TG, triacylglycerol, TAG, or triacylglyceride) is an ester derived from glycerol and three fatty acids. Triglycerides are the main constituents of body fat in humans and other animals, as well as vegetable fat. They are also present in the blood to enable the bidirectional transference of adipose fat and blood glucose from the liver, and are a major component of human skin oils. (Wikipedia) De novo biosynthesis of triglycerides is also known as the phosphatidic acid pathway, and it is mainly associated with the liver and adipose tissue. All membrane-localized enzymes are coloured dark green in the image. First, dihydroxyacetone phosphate (or glycerone phosphate) from glycolysis is used by the cytosolic enzyme glycerol-3-phosphate dehydrogenase [NAD(+)] to synthesize sn-glycerol 3-phosphate. Second, the mitochondrial outer membrane enzyme glycerol-3-phosphate acyltransferase esterifies an acyl-group to the sn-1 position of sn-glycerol 3-phosphate to form 1-acyl-sn-glycerol 3-phosphate (lysophosphatidic acid or LPA). The next three steps are localized to the endoplasmic reticulum membrane. The enzyme 1-acyl-sn-glycerol-3-phosphate acyltransferase converts LPA into phosphatidic acid (1,2-diacyl-sn-glycerol 3-phosphate) by esterifying an acyl-group to the sn-2 position of the glycerol backbone. Next, magnesium-dependent phosphatidate phosphatase catalyzes the conversion of phosphatidic acid into diacylglycerol. Last, the enzyme diacylglycerol O-acyltransferase synthesizes triacylglycerol from diacylglycerol and a fatty acyl-CoA.

## References
PMID 16305752, PMID 16276094, PMID 11860120, PMID 19393038, PMID 11827942, PMID 12077321